One subsystem of Path2Models BMID000000141093, a genome-scale metabolic model of Amycolatopsis mediterranei (strain U-32): 31 reactions and 97 genes.
The model assigns no subsystems; reactions are grouped by the KEGG pathway of their KEGG reaction, so a group may be only a fragment of its pathway. Arrows are two-way because the pipeline did not curate directions.

1. R04376, EC 1.13.11.16
   H(+) + 2-Hydroxy-6-oxonona-2,4-diene-1,9-dioate <=> dioxygen + 3-(2,3-dihydroxyphenyl)propanoate  (intracellular)
   Genes: AMED_5706

2. 3-(3-hydroxyphenyl)propanoate,NADH:oxygen oxidoreductase (2-hydroxylating), EC 1.14.13.127
   H2O + NAD(+) + 3-(2,3-dihydroxyphenyl)propanoate <=> H(+) + NADH(2-) + 3-(3-hydroxyphenyl)propanoate + dioxygen  (intracellular)
   Genes: AMED_5351

3. (2E)-3-(3-hydroxyphenyl)prop-2-enoate,NADH:oxygen oxidoreductase (2-hydroxylating), EC 1.14.13.127
   H(+) + NADH(2-) + 3-coumarate + dioxygen <=> 2,3-dihydroxy-trans-cinnamate + H2O + NAD(+)  (intracellular)
   Genes: AMED_5351

4. R06788, EC 1.13.11.16
   H(+) + 2-hydroxy-6-ketononatrienedioate <=> 2,3-dihydroxy-trans-cinnamate + dioxygen  (intracellular)
   Genes: AMED_5706

5. Phenethylamine:oxygen oxidoreductase (deaminating), EC 1.4.3.21, 1.4.3.22, 1.4.3.4, 1.4.3.6
   H2O + dioxygen + phenylethylamine <=> NH4(+) + hydrogen peroxide + phenylacetaldehyde  (intracellular)
   Genes: AMED_3481 or MetaCyc_GCZN_3470_MONOMER

6. 2-phenylacetamide amidohydrolase, EC 3.5.1.4
   H(+) + H2O + 2-phenylacetamide <=> H(+) + NH4(+) + phenylacetate  (intracellular)
   Genes: AMED_0410 or AMED_1221 or AMED_5833 or AMED_7373

7. L-phenylalanine:NAD+ oxidoreductase (deaminating), EC 1.4.1.20, 1.4.1.9
   H2O + NAD(+) + L-phenylalanine <=> H(+) + NADH(2-) + NH4(+) + keto-phenylpyruvate  (intracellular)
   Genes: AMED_0272 or AMED_2252 or AMED_7051

8. Phenylethylalcohol:NAD+ oxidoreductase, EC 1.1.1.1, 1.1.1.90
   H(+) + NADH(2-) + phenylacetaldehyde <=> 2-phenylethanol + NAD(+)  (intracellular)
   Genes: AMED_3271 or MetaCyc_GCZN_451_MONOMER or MetaCyc_GCZN_878_MONOMER or MetaCyc_GCZN_3383_MONOMER or MetaCyc_GCZN_3437_MONOMER or MetaCyc_GCZN_3493_MONOMER or MetaCyc_GCZN_3976_MONOMER or MetaCyc_GCZN_4306_MONOMER or MetaCyc_GCZN_7314_MONOMER or MetaCyc_GCZN_8318_MONOMER

9. trans-cinnamate,NADH:oxygen oxidoreductase (2,3-hydroxylating), EC 1.14.12.19
   H(+) + NADH(2-) + dioxygen + (2E)-3-phenylprop-2-enoate <=> (2E)-3-(cis-5,6-dihydroxycyclohexa-1,3-dien-1-yl)prop-2-enoate + NAD(+)  (intracellular)
   Genes: AMED_0391 or AMED_4383 or AMED_7562 or AMED_7994

10. 3-phenylpropanoate,NADH:oxygen oxidoreductase (2,3-hydroxylating), EC 1.14.12.19
   H(+) + NADH(2-) + 3-phenylpropionate + dioxygen <=> 3-(cis-5,6-dihydroxycyclohexa-1,3-dienyl)propanoate + NAD(+)  (intracellular)
   Genes: AMED_0391 or AMED_4383 or AMED_7562 or AMED_7994

11. (S)-3-hydroxyacyl-CoA:NAD+ oxidoreductase, EC 1.1.1.157, 1.1.1.35
   H(+) + NADH(2-) + 3-oxoadipyl-CoA(5-) <=> 3-hydroxyadipyl-CoA + NAD(+)  (intracellular)
   Genes: AMED_4061 or AMED_4765 or AMED_7280 or AMED_7745 or AMED_8937 or AMED_9025 or AMED_7893 or MetaCyc_GCZN_2626_MONOMER or MetaCyc_GCZN_3257_MONOMER or MetaCyc_GCZN_3835_MONOMER or MetaCyc_GCZN_4041_MONOMER or MetaCyc_GCZN_4734_MONOMER or MetaCyc_GCZN_7221_MONOMER or MetaCyc_GCZN_7679_MONOMER or MetaCyc_GCZN_7826_MONOMER or MetaCyc_GCZN_8863_MONOMER or MetaCyc_GCZN_8951_MONOMER

12. (3S)-3-hydroxyacyl-CoA hydro-lyase, EC 4.2.1.17
   H2O + 2,3-didehydroadipoyl-CoA <=> 3-hydroxyadipyl-CoA  (intracellular)
   Genes: AMED_0542 or AMED_1614 or AMED_2481 or AMED_2558 or AMED_3377 or AMED_3386 or AMED_3856 or AMED_3863 or AMED_4997 or AMED_6113 or AMED_7199 or AMED_7893

13. acetaldehyde:NAD+ oxidoreductase (CoA-acetylating), EC 1.2.1.10
   H(+) + NADH(2-) + acetyl-CoA(4-) <=> CoA + acetaldehyde + NAD(+)  (intracellular)
   Genes: AMED_4219 or MetaCyc_GCZN_73_MONOMER or MetaCyc_GCZN_1409_MONOMER or MetaCyc_GCZN_3262_MONOMER or MetaCyc_GCZN_4197_MONOMER or MetaCyc_GCZN_5777_MONOMER or MetaCyc_GCZN_6791_MONOMER or MetaCyc_GCZN_7151_MONOMER

14. 4-hydroxy-2-oxopentanoate pyruvate-lyase (acetaldehyde-forming), EC 4.1.3.39
   pyruvate + acetaldehyde <=> 4-hydroxy-2-oxopentanoate  (intracellular)
   Genes: AMED_4220 or MetaCyc_GCZN_4198_MONOMER

15. R02601, EC 4.2.1.-, 4.2.1.80
   H2O + 2-Hydroxy-2,4-pentadienoate <=> 4-hydroxy-2-oxopentanoate  (intracellular)
   Genes: MetaCyc_GCZN_8549_MONOMER

16. Phenylacetaldehyde:NAD+ oxidoreductase, EC 1.2.1.39, 1.2.1.5
   H2O + phenylacetaldehyde + NAD(+) <=> 2 H(+) + NADH(2-) + phenylacetate  (intracellular)
   Genes: MetaCyc_GCZN_1817_MONOMER

17. Phenylacetate:CoA ligase, EC 6.2.1.-, 6.2.1.30
   diphosphate(3-) + AMP + phenylacetyl-CoA(4-) <=> CoA + ATP + phenylacetate  (intracellular)
   Genes: AMED_1561 or AMED_3821 or AMED_5157 or MetaCyc_GCZN_1569_MONOMER or MetaCyc_GCZN_3803_MONOMER or MetaCyc_GCZN_5125_MONOMER

18. R09840, EC 3.1.2.-
   H2O + phenylacetyl-CoA(4-) <=> H(+) + CoA + phenylacetate  (intracellular)
   Genes: AMED_1562

19. L-Phenylalanine:oxygen oxidoreductase (deaminating), EC 1.4.3.2
   H2O + dioxygen + L-phenylalanine <=> NH4(+) + keto-phenylpyruvate + hydrogen peroxide  (intracellular)
   Genes: AMED_0272 or AMED_2252 or AMED_7051

20. Phenylpyruvate:oxygen oxidoreductase (hydroxylating,decarboxylating), EC 1.13.11.27
   CO(2) + (2-hydroxyphenyl)acetate <=> keto-phenylpyruvate + dioxygen  (intracellular)
   Genes: AMED_4361 or AMED_8095 or MetaCyc_GCZN_4337_MONOMER or MetaCyc_GCZN_8025_MONOMER

21. L-Phenylalanine:oxygen 2-oxidoreductase (decarboxylating), EC 1.11.1.21, 1.11.1.7
   dioxygen + L-phenylalanine <=> CO(2) + 2-phenylacetamide  (intracellular)
   Genes: AMED_4105

22. L-phenylalanine carboxy-lyase (phenylethylamine-forming), EC 4.1.1.28, 4.1.1.53
   H(+) + L-phenylalanine <=> CO(2) + phenylethylamine  (intracellular)

23. phenylacetyl-CoA:oxygen oxidoreductase (1,2-epoxidizing), EC 1.14.13.149
   H2O + 2-(1,2-epoxy-1,2-dihydrophenyl)acetyl-CoA + NADP(+) <=> H(+) + dioxygen + phenylacetyl-CoA(4-) + NADPH  (intracellular)
   Genes: AMED_1564 or AMED_1565 or AMED_1566 or AMED_1567 or AMED_1568 or MetaCyc_GCZN_1572_MONOMER

24. L-Phenylalanine:2-oxoglutarate aminotransferase, EC 2.6.1.1, 2.6.1.24, 2.6.1.42, 2.6.1.5, 2.6.1.57, 2.6.1.58, 2.6.1.60, 2.6.1.7, 2.6.1.9
   2-oxoglutarate + L-phenylalanine <=> keto-phenylpyruvate + L-glutamate  (intracellular)
   Genes: AMED_0272 or AMED_2252 or AMED_7051 or MetaCyc_GCZN_9005_MONOMER

25. L-phenylalanine:pyruvate aminotransferase, EC 2.6.1.58
   pyruvate + L-phenylalanine <=> keto-phenylpyruvate + L-alanine zwitterion  (intracellular)
   Genes: AMED_0272 or AMED_2252 or AMED_7051

26. N-Benzoylglycine amidohydrolase, EC 3.5.1.32
   benzoate + glycine <=> N-benzoylglycine + H2O  (intracellular)
   Genes: AMED_2546 or AMED_2571 or AMED_5343 or AMED_8963 or MetaCyc_GCZN_2567_MONOMER or MetaCyc_GCZN_8890_MONOMER

27. 2-(1,2-epoxy-1,2-dihydrophenyl)acetyl-CoA isomerase, EC 5.3.3.18
   oxepin-CoA <=> 2-(1,2-epoxy-1,2-dihydrophenyl)acetyl-CoA  (intracellular)
   Genes: AMED_1060 or MetaCyc_GCZN_1066_MONOMER

28. 2-oxepin-2(3H)-ylideneacetyl-CoA hydrolyase, EC 3.7.1.16
   H2O + oxepin-CoA <=> 3-oxo-5,6-dehydrosuberyl-CoA semialdehyde  (intracellular)
   Genes: AMED_1563

29. 3-oxo-5,6-dehydrosuberyl-CoA semialdehyde:NADP+ oxidoreductase, EC 1.17.1.7
   H2O + 3-oxo-5,6-dehydrosuberyl-CoA semialdehyde + NADP(+) <=> 2 H(+) + 3-oxo-5,6-dehydrosuberyl-CoA + NADPH  (intracellular)
   Genes: AMED_1563

30. R09839
   CoA + 3-oxo-5,6-dehydrosuberyl-CoA <=> acetyl-CoA(4-) + 2,3-didehydroadipoyl-CoA  (intracellular)
   Genes: AMED_1060

31. Succinyl-CoA:acetyl-CoA C-acyltransferase, EC 2.3.1.-, 2.3.1.16, 2.3.1.174
   CoA + 3-oxoadipyl-CoA(5-) <=> acetyl-CoA(4-) + succinyl-CoA(5-)  (intracellular)
   Genes: AMED_2631 or AMED_3855 or AMED_4613 or AMED_7190

Genes: AMED_4220, MetaCyc_GCZN_4198_MONOMER, AMED_1561, AMED_3821, AMED_5157, MetaCyc_GCZN_1569_MONOMER, MetaCyc_GCZN_3803_MONOMER, MetaCyc_GCZN_5125_MONOMER, AMED_5706, AMED_5351, AMED_3481, MetaCyc_GCZN_3470_MONOMER, AMED_4361, AMED_8095, MetaCyc_GCZN_4337_MONOMER, MetaCyc_GCZN_8025_MONOMER, AMED_0272, AMED_2252, AMED_7051, MetaCyc_GCZN_9005_MONOMER, AMED_3271, MetaCyc_GCZN_451_MONOMER, MetaCyc_GCZN_878_MONOMER, MetaCyc_GCZN_3383_MONOMER, MetaCyc_GCZN_3437_MONOMER, MetaCyc_GCZN_3493_MONOMER, MetaCyc_GCZN_3976_MONOMER, MetaCyc_GCZN_4306_MONOMER, MetaCyc_GCZN_7314_MONOMER, MetaCyc_GCZN_8318_MONOMER, AMED_0410, AMED_1221, AMED_5833, AMED_7373, AMED_0391, AMED_4383, AMED_7562, AMED_7994, AMED_2546, AMED_2571, AMED_5343, AMED_8963, MetaCyc_GCZN_2567_MONOMER, MetaCyc_GCZN_8890_MONOMER, AMED_4105, AMED_1564, AMED_1565, AMED_1566, AMED_1567, AMED_1568, MetaCyc_GCZN_1572_MONOMER, AMED_1060, MetaCyc_GCZN_1066_MONOMER, AMED_1563, AMED_0542, AMED_1614, AMED_2481, AMED_2558, AMED_3377, AMED_3386, AMED_3856, AMED_3863, AMED_4997, AMED_6113, AMED_7199, AMED_7893, AMED_4061, AMED_4765, AMED_7280, AMED_7745, AMED_8937, AMED_9025, MetaCyc_GCZN_2626_MONOMER, MetaCyc_GCZN_3257_MONOMER, MetaCyc_GCZN_3835_MONOMER, MetaCyc_GCZN_4041_MONOMER, MetaCyc_GCZN_4734_MONOMER, MetaCyc_GCZN_7221_MONOMER, MetaCyc_GCZN_7679_MONOMER, MetaCyc_GCZN_7826_MONOMER, MetaCyc_GCZN_8863_MONOMER, MetaCyc_GCZN_8951_MONOMER, AMED_1562, AMED_2631, AMED_3855, AMED_4613, AMED_7190, AMED_4219, MetaCyc_GCZN_73_MONOMER, MetaCyc_GCZN_1409_MONOMER, MetaCyc_GCZN_3262_MONOMER, MetaCyc_GCZN_4197_MONOMER, MetaCyc_GCZN_5777_MONOMER, MetaCyc_GCZN_6791_MONOMER, MetaCyc_GCZN_7151_MONOMER, MetaCyc_GCZN_1817_MONOMER, MetaCyc_GCZN_8549_MONOMER

Subsystem: Phenylalanine metabolism